KBase model GCF_000242335.1: One carbon pool by folate
Organism: Prevotella dentalis DSM 3688
8 reactions and 5 genes.
The model file names no subsystems; reactions are grouped by the subsystem or pathway that their identifiers have in BiGG, VMH, KEGG or MetaCyc, so a group may be only a fragment of its pathway.

- NADP + 5-Methyltetrahydrofolate <-> NADPH + H+ + 5-10-Methylenetetrahydrofolate in the cytosol. 5-methyltetrahydrofolate:NADP+ oxidoreductase (EC 1.5.1.20), encoded by PREDE_RS01560.
- NADP + 5-10-Methylenetetrahydrofolate <-> NADPH + 5-10-Methenyltetrahydrofolate in the cytosol. 5,10-methylenetetrahydrofolate:NADP+ oxidoreductase (EC 1.5.1.5), encoded by PREDE_RS04085.
- H2O + 5-10-Methenyltetrahydrofolate <-> H+ + 10-Formyltetrahydrofolate in the cytosol. 5,10-Methenyltetrahydrofolate 5-hydrolase(decyclizing) (EC 3.5.4.9), encoded by PREDE_RS04775 or PREDE_RS04085.
- ATP + Formate + Tetrahydrofolate <-> ADP + Phosphate + 10-Formyltetrahydrofolate in the cytosol. Formate:tetrahydrofolate ligase (ADP-forming) (EC 6.3.4.3), encoded by PREDE_RS04775.
- NAD + 5-Methyltetrahydrofolate <-> NADH + H+ + 5-10-Methylenetetrahydrofolate in the cytosol. 5-methyltetrahydrofolate:NAD+ oxidoreductase (EC 1.5.1.20), encoded by PREDE_RS01560.
- ATP + 5-Formyltetrahydrofolate -> ADP + Phosphate + 5-10-Methenyltetrahydrofolate in the cytosol. 5-Formyltetrahydrofolate cyclo-ligase (ADP-forming) (EC 6.3.3.2), encoded by PREDE_RS11485.
- NADP + Tetrahydrofolate <-> NADPH + H+ + Dihydrofolate in the cytosol. 5,6,7,8-Tetrahydrofolate:NADP+ oxidoreductase (EC 1.5.1.3), encoded by PREDE_RS07705.
- NADP + Dihydrofolate <-> NADPH + H+ + Folate in the cytosol. Dihydrofolate:NADP+ oxidoreductase (EC 1.5.1.3), encoded by PREDE_RS07705.